One subsystem of AGORA2 Lactobacillus johnsonii pf01, a genome-scale metabolic model of Lactobacillus johnsonii pf01, version 2.01: 23 reactions and 15 genes.
Reactions are grouped by the subsystem they have in other AGORA2 strains.

reaction | equation | compartment | EC | gene rule | PMID
2-Aryl-2-methylmalonate carboxy-lyase | 2-Aryl-2-methylmalonate + H+ <-> 2-Arylpropionate + CO2 | cytoplasm | - | PF01_RS08715 or WP_004898837.1 | -
alcophosphamide:NAD+ oxidoreductase | Aldophosphamide + H+ + NADH <-> Alcophosphamide + NAD+ | cytoplasm | - | PF01_RS06025 | -
2-carboxybenzaldehyde dehydrogenase | H2O + NAD+ + o-Formylbenzoic acid <-> 2 H+ + NADH + Phthalate | cytoplasm | - | PF01_RS03380 or WP_004897369.1 | -
Cycloeucalenol lyase (cyclopropane-decyclizing) | Cycloeucalenol <-> Obtusifoliol | cytoplasm | - | WP_004897543.1 | -
cis-3-Chloro-2-propene-1-ol:NAD+ oxidoreductase | cis-3-Chloro-2-propene-1-ol + NAD+ <-> cis-3-Chloroallyl aldehyde + H+ + NADH | cytoplasm | - | PF01_RS06025 | -
Cyromazine hydrolase | Cyclopropylmelamine + H2O + H+ <-> N-Cyclopropylammeline + Ammonium | cytoplasm | - | PF01_RS08455 | -
N-Cyclopropylammeline Hydrolase | N-Cyclopropylammeline + H2O + H+ <-> N-Cyclopropylammelide + Ammonium | cytoplasm | - | PF01_RS08455 | -
N-Cyclopropylammelide Hydrolase | N-Cyclopropylammelide + H2O + H+ <-> Cyanuric acid + Cyclopropylamine | cytoplasm | - | PF01_RS08455 | -
5-deoxy-5-fluorocytidine aminohydrolase | 5-Deoxy-5-fluorocytidine + H2O + H+ <-> 5-Deoxy-5-fluorouridine + Ammonium | cytoplasm | - | PF01_RS01985 | -
formaldehyde:NAD+ oxidoreductase (mycothiol-formylating) | formaldehyde + Mycothiol + NAD+ <-> H+ + NADH + S-Formylmycothiol | cytoplasm | - | PF01_RS03380 or WP_004897369.1 | -
2-hydroxybiphenyl-2-sulfinate sulfohydrolase | H2O + 2-(2-Hydroxyphenyl)benzenesulfinate <-> 2-Hydroxybiphenyl + H+ + Sulfite | cytoplasm | - | PF01_RS08515 | -
Trichloroethanol:NAD+ Oxidoreductase | Chloral Hydrate + H+ + NADH -> Trichloroethanol + H2O + NAD+ | cytoplasm | 1.1.1.1 | PF01_RS06025 | -
4-Hydroxymethylsalicylaldehyde: NAD+ Oxidoreductase | 2-Hydroxy-4-hydroxymethyl-benzaldehyde + H2O + NAD+ <-> 4-Hydroxymethylsalicylate + 2 H+ + NADH | cytoplasm | - | WP_004897369.1 or PF01_RS03380 | -
1-Hydroxy-2-naphthaldehyde: NAD+ Oxidoreductase | 1-Hydroxy-2-naphthaldehyde + H2O + NAD+ <-> 1-Hydroxy-2-naphthoate + 2 H+ + NADH | cytoplasm | - | PF01_RS03380 or WP_004897369.1 | -
4-hydroxy-5-phenyltetrahydro-1,3-oxazin-2-one:NAD+ oxidoreductase | 4-Hydroxy-5-phenyltetrahydro-1,3-oxazin-2-one + NAD+ <-> 5-Phenyl-1,3-oxazinane-2,4-dione + H+ + NADH | cytoplasm | - | PF01_RS06025 | -
ATP:5-methyldeoxycytidine-5-phosphate phosphotransferase | ATP + Deoxy-5-methylcytidylate <-> 5-Methyldeoxycytidine diphosphate + ADP | cytoplasm | - | WP_004897122.1 | -
3-Methylsalicylaldehyde: NAD+ Oxidoreductase | H2O + 2-Hydroxy-3-methylbenzaldehyde + NAD+ <-> 3-Methylsalicylate + 2 H+ + NADH | cytoplasm | - | WP_004897369.1 or PF01_RS03380 | -
1-Naphthaldehyde: NAD+ Oxidoreductase | 1-Naphthaldehyde + H2O + NAD+ <-> alpha-Naphthoic acid + 2 H+ + NADH | cytoplasm | - | WP_004897369.1 or PF01_RS03380 | -
2-Naphthaldehyde: NAD+ Oxidoreductase | 2-Naphthaldehyde + H2O + NAD+ <-> beta-Naphthoic acid + 2 H+ + NADH | cytoplasm | - | PF01_RS03380 or WP_004897369.1 | -
2-phenyl-1,3-propanediol monocarbamate:NAD+ oxidoreductase | 2-Phenyl-1,3-propanediol monocarbamate + NAD+ <-> 3-Carbamoyl-2-phenylpropionaldehyde + H+ + NADH | cytoplasm | - | PF01_RS06025 | -
ATP:streptomycin 6-phosphotransferase | ATP + Streptomycin <-> ADP + Streptomycin 6-phosphate | cytoplasm | - | PF01_RS07180 or PF01_RS07185 or WP_004898212.1 | -
trans-3-Chloro-2-propene-1-ol:NAD+ oxidoreductase | NAD+ + trans-3-Chloro-2-propene-1-ol <-> H+ + NADH + trans-3-Chloroallyl aldehyde | cytoplasm | - | PF01_RS06025 | -
ATP:viomycin O-phosphotransferase | ATP + Viomycin <-> ADP + H+ + O-Phosphoviomycin | cytoplasm | - | WP_004897860.1 or WP_004897156.1 | -

Subsystem: Xenobiotics metabolism